Polyketide sugar unit biosynthesis in Mycobacterium bovis (strain BCG / Tokyo 172 / ATCC 35737 / TMC 1019)
Subsystem of Path2Models BMID000000141643, a genome-scale metabolic model of Mycobacterium bovis (strain BCG / Tokyo 172 / ATCC 35737 / TMC 1019). It holds 4 reactions and 11 genes.
The model assigns no subsystems; reactions are grouped by the KEGG pathway of their KEGG reaction, so a group may be only a fragment of its pathway. Arrows are two-way because the pipeline did not curate directions.

1. dTDP-6-deoxy-L-talose:NADP+ 4-oxidoreductase (MNXR19172_i), EC 1.1.1.133, 1.1.1.134
   H(+) + dTDP-4-dehydro-6-deoxy-L-mannose(2-) + NADPH <=> NADP(+) + dTDP-6-deoxy-beta-L-mannose  (intracellular)
   Genes: JTY_3291 or MetaCyc_GHDN_3328_MONOMER

2. dTDP-4-dehydro-6-deoxy-D-glucose 3,5-epimerase (MNXR20325_i), EC 5.1.3.13
   dTDP-4-dehydro-6-deoxy-L-mannose(2-) <=> dTDP-4-dehydro-6-deoxy-alpha-D-glucose  (intracellular)
   Genes: JTY_3530 or MetaCyc_GHDN_3567_MONOMER

3. dTDPglucose 4,6-hydro-lyase (MNXR5009_i), EC 4.2.1.46
   H2O + dTDP-4-dehydro-6-deoxy-alpha-D-glucose <=> dTDP-alpha-D-glucose  (intracellular)
   Genes: JTY_3529 or JTY_3848 or MetaCyc_GHDN_3566_MONOMER or MetaCyc_GHDN_3570_MONOMER or MetaCyc_GHDN_3891_MONOMER

4. dTTP:alpha-D-glucose-1-phosphate thymidylyltransferase (MNXR31449_i), EC 2.7.7.24, 2.7.7.33
   H(+) + diphosphate(3-) + dTDP-alpha-D-glucose <=> H(+) + dTTP(3-) + alpha-D-glucose 1-phosphate(2-)  (intracellular)
   Genes: JTY_0343 or MetaCyc_GHDN_347_MONOMER